Arginine and proline metabolism in Campylobacter jejuni subsp jejuni 53161
Subsystem of AGORA2 Campylobacter jejuni subsp jejuni 53161, a genome-scale metabolic model of Campylobacter jejuni subsp jejuni 53161, version 2.01. It holds 28 reactions and 31 genes.

1. 1-Pyrroline-4-hydroxy-2-carboxylate aminohydrolase (decyclizing) (1P4H2CBXLAH), EC 3.5.4.22
   1-Pyrroline-4-hydroxy-2-carboxylate + H2O + H+ <-> 2,5-Dioxopentanoate + Ammonium  (cytosol)
   Genes: CJE14_RS00130
   MetaNetX MNXR93752

2. 5-deoxyadenosine nuclosidase (5DOAN)
   5-Deoxyadenosine + H2O -> 5-deoxyribose + Adenine  (cytosol)

3. acetylglutamate kinase (ACGK), EC 2.7.2.8
   N-acetyl-L-glutamate(2-) + ATP -> N-acetyl-L-gamma-glutamyl phosphate(3-) + ADP  (cytosol)
   Genes: 889220.3.954_2.peg
   MetaNetX MNXR382

4. N-acetylornithine carbamoyltransferase (ACOCT), EC 2.1.3.9
   N(2)-acetyl-L-ornithine + Carbamoyl phosphate -> N-Acetyl-L-citrulline + phosphate  (cytosol)
   Genes: CJE14_RS00715 or WP_002870242.1
   MetaNetX MNXR8742

5. acetylornithine transaminase (ACOTA), EC 2.6.1.11
   N(2)-acetyl-L-ornithine + 2-Oxoglutarate <-> 2-acetamido-5-oxopentanoate + L-glutamate  (cytosol)
   Genes: 889220.3.953_7.peg
   MetaNetX MNXR30610

6. glutamate 5-kinase (GLU5K), EC 2.7.2.11
   ATP + L-glutamate -> ADP + L-Glutamate 5-phosphate  (cytosol)
   Genes: 889220.3.1341.peg
   MetaNetX MNXR32778

7. Glutamate-5-semialdehyde dehydrogenase, reversible (G5SDr), EC 1.2.1.41
   L-Glutamate 5-phosphate + H+ + NADPH <-> L-Glutamate 5-semialdehyde + NADP+ + phosphate  (cytosol)
   Genes: 889220.3.401.peg
   MetaNetX MNXR2454

8. Adenosylmethionine Decarboxylase (ADMDC), EC 4.1.1.50
   S-Adenosyl-L-methionine + H+ -> S-Adenosylmethioninamine + CO2  (cytosol)
   Rhea 15984; KEGG R00178; MetaNetX MNXR95455

9. allophanate hydrolase (ALPHNH), EC 3.5.1.54
   Allophanate + H2O + 3 H+ -> 2 CO2 + 2 Ammonium  (cytosol)
   Genes: (WP_002851148.1 or WP_002858255.1) or (CJE14_RS02705 and CJE14_RS02710)
   MetaNetX MNXR81667

10. amidase (AMID), EC 3.5.1.4
   4-Guanidinobutanamide + H2O -> 4-Guanidinobutanoate + Ammonium  (cytosol)
   Genes: CJE14_RS05995
   MetaNetX MNXR81677

11. L-Arginine:glycine amidinotransferase (ARGAMDTR)
   4-Aminobutanoate + L-arginine <-> 4-Guanidinobutanoate + Ornithine  (cytosol)
   Genes: CJE14_RS07300 or WP_002851728.1

12. amidase (AMID2), EC 3.5.1.4
   H2O + 2-Phenylacetamide -> Ammonium + phenylacetate  (cytosol)
   Genes: CJE14_RS05995
   MetaNetX MNXR81678

13. amidase (AMID4), EC 3.5.1.4
   Acetamide + H2O -> Acetate + Ammonium  (cytosol)
   Genes: CJE14_RS05995
   MetaNetX MNXR81680

14. amidase (AMID5), EC 3.5.1.4
   Acrylamide + H2O -> acrylate + Ammonium  (cytosol)
   Genes: CJE14_RS05995
   MetaNetX MNXR81681

15. arginine decarboxylase (ARGDC), EC 4.1.1.19
   L-arginine + H+ -> agmatinium(2+) + CO2  (cytosol)
   Genes: CJE14_RS02530 or WP_010891885.1
   MetaNetX MNXR778

16. Agmantine deiminase (AGMD), EC 3.5.3.12
   agmatinium(2+) + H2O -> N-Carbamoylputrescine + Ammonium  (cytosol)
   Genes: CJE14_RS05985
   MetaNetX MNXR81576

17. Creatinine iminohydrolase (CRTNIH)
   creatinine + H2O + H+ <-> N-Methylhydantoin + Ammonium  (cytosol)
   Genes: CJE14_RS06085 or WP_002853056.1 or CJE14_RS01305

18. L-Erythro-4-Hydroxyglutamate:2-Oxoglutarate Aminotransferase (EHGLAT), EC 2.6.1.1
   2-Oxoglutarate + erythro-4-hydroxy-L-glutamate(1-) -> 4-hydroxy-2-oxoglutarate(2-) + L-glutamate  (cytosol)
   Genes: WP_002867932.1 or WP_002886556.1 or CJE14_RS02540 or CJE14_RS06475
   MetaNetX MNXR33771

19. gamma-glutamyl-gamma aminobutyric acid dehydrogenase (GGGABADr), EC 1.2.1.-
   gamma-glutamyl-gamma-butyraldehyde + H2O + NADP+ <-> gamma-glutamyl-gamma aminobutyric acid + 2 H+ + NADPH  (cytosol)
   Genes: CJE14_RS04380 or WP_002868665.1
   MetaNetX MNXR2598

20. Gamma-glutamyl-gamma aminobutyric acid dehydrogenase, NAD (GGGABARr), EC 1.2.1.-
   gamma-glutamyl-gamma-butyraldehyde + H2O + NAD+ <-> gamma-glutamyl-gamma aminobutyric acid + 2 H+ + NADH  (cytosol)
   Genes: WP_002868665.1 or CJE14_RS04380
   MetaNetX MNXR85589

21. Glutathionylspermidine synthetase (GSPMDS), EC 6.3.1.8
   ATP + Reduced glutathione + Spermidine -> ADP + Glutathionylspermidine + H+ + phosphate  (cytosol)
   Genes: WP_002868684.1
   MetaNetX MNXR2823

22. methylthioadenosine nucleosidase (MTAN), EC 3.2.2.16
   5-Methylthioadenosine + H2O -> 5-Methylthio-D-ribose + Adenine  (cytosol)
   MetaNetX MNXR3638

23. L-ProlineNADP+ 5-oxidoreductase (P5CRyr), EC 1.5.1.2
   NADP+ + L-proline <-> 1-Pyrroline-5-carboxylate + 2 H+ + NADPH  (cytosol)
   Genes: CJE14_RS04125 or WP_002859150.1
   MetaNetX MNXR7299

24. L-ProlineNAD+ 5-Oxidoreductase (PRO1x), EC 1.5.1.2, 1.5.99.8
   NAD+ + L-proline -> 1-Pyrroline-5-carboxylate + 2 H+ + NADH  (cytosol)
   Genes: WP_002859150.1 or CJE14_RS04125
   Rhea 14108; KEGG R01248; MetaNetX MNXR102303

25. Proline Dehydrogenase (PROD2), EC 1.5.-.-, 1.5.99.8
   FAD + L-proline -> 1-Pyrroline-5-carboxylate + FADH2 + H+  (cytosol)
   Genes: CJE14_RS05170
   KEGG R10507; MetaNetX MNXR103187

26. Proline dehydrogenase (trans-4-Hydroxy-L-proline) (PROD3), EC 1.5.99.8
   trans-4-hydroxy-L-proline + FAD <-> L-1-Pyrroline-3-hydroxy-5-carboxylate + FADH2 + H+  (cytosol)
   Genes: CJE14_RS05170
   MetaNetX MNXR85051

27. Spermidine:putrescine 4-aminobutyltransferase (PSCNABT)
   Putrescine + Spermidine <-> trimethylenediaminium + Homospermidine  (cytosol)
   Genes: WP_002874204.1

28. urease (UREA), EC 3.5.1.5
   H2O + 2 H+ + Urea -> CO2 + 2 Ammonium  (cytosol)
   Genes: CJE14_RS05995
   MetaNetX MNXR84402

Genes: CJE14_RS00130, 889220.3.954_2.peg, CJE14_RS00715, WP_002870242.1, 889220.3.953_7.peg, CJE14_RS05985, WP_002851148.1, WP_002858255.1, CJE14_RS02705, CJE14_RS02710, CJE14_RS05995, CJE14_RS07300, WP_002851728.1, CJE14_RS02530, WP_010891885.1, CJE14_RS06085, WP_002853056.1, CJE14_RS01305, WP_002867932.1, WP_002886556.1, CJE14_RS02540, CJE14_RS06475, 889220.3.401.peg, CJE14_RS04380, WP_002868665.1, 889220.3.1341.peg, WP_002868684.1, CJE14_RS04125, WP_002859150.1, CJE14_RS05170, WP_002874204.1